Arginine and proline metabolism in Corynebacterium urealyticum (strain ATCC 43042 / DSM 7109)
Subsystem of Path2Models BMID000000141382, a genome-scale metabolic model of Corynebacterium urealyticum (strain ATCC 43042 / DSM 7109). It holds 38 reactions and 50 genes.
The model assigns no subsystems; reactions are grouped by the KEGG pathway of their KEGG reaction, so a group may be only a fragment of its pathway. Arrows are two-way because the pipeline did not curate directions.

- 2 H(+) + urea + H2O <=> CO(2) + 2 NH4(+) in the intracellular. Urea amidohydrolase (EC 3.5.1.5), encoded by cur_1771 or cur_1772 or cur_1773 or MetaCyc_GJ8Y_1819_MONOMER or MetaCyc_GJ8Y_1820_MONOMER or MetaCyc_GJ8Y_1821_MONOMER or MetaCyc_GJ8Y_1825_MONOMER.
- 2 H(+) + carbamoyl phosphate(2-) + ADP <=> CO(2) + NH4(+) + ATP in the intracellular. ATP:carbamate phosphotransferase (EC 2.7.2.2), no gene assigned.
- dioxygen + L-argininium(1+) <=> CO(2) + H2O + 4-guanidiniumylbutanamide(1+) in the intracellular. L-Arginine:oxygen 2-oxidoreductase (decarboxylating) (EC 1.13.12.1), no gene assigned.
- H2O + 4-guanidiniumylbutanamide(1+) <=> 4-guanidinobutanoic acid zwitterion + NH4(+) in the intracellular. 4-Guanidinobutanamide amidohydrolase (EC 3.5.1.4), encoded by cur_1060 or MetaCyc_GJ8Y_139_MONOMER or MetaCyc_GJ8Y_1084_MONOMER.
- urea + 4-aminobutanoate <=> 4-guanidinobutanoic acid zwitterion + H2O in the intracellular. 4-Guanidinobutanoate amidinohydrolase (EC 3.5.3.7), no gene assigned.
- H2O + NADP(+) + L-glutamate <=> H(+) + NH4(+) + 2-oxoglutarate + NADPH in the intracellular. L-Glutamate:NADP+ oxidoreductase (deaminating) (EC 1.4.1.13, 1.4.1.2, 1.4.1.3, 1.4.1.4), encoded by cur_0800 or MetaCyc_GJ8Y_816_MONOMER or MetaCyc_GJ8Y_1354_MONOMER.
- 2-oxoglutarate + N(2)-acetyl-L-ornithine zwitterion <=> 2-acetamido-5-oxopentanoate + L-glutamate in the intracellular. N2-Acetyl-L-ornithine:2-oxoglutarate aminotransferase (EC 2.6.1.11), encoded by cur_1114 or MetaCyc_GJ8Y_1142_MONOMER.
- H(+) + N-acetyl-L-gamma-glutamyl phosphate(3-) + NADPH <=> 2-acetamido-5-oxopentanoate + NADP(+) + phosphate in the intracellular. N-acetyl-L-glutamate-5-semialdehyde:NADP+ 5-oxidoreductase (phosphrylating) (EC 1.2.1.38), encoded by cur_1117 or MetaCyc_GJ8Y_1145_MONOMER.
- 2 H2O + (S)-1-pyrroline-5-carboxylate + NADP(+) <=> H(+) + NADPH + L-glutamate in the intracellular. (S)-1-pyrroline-5-carboxylate:NADP+ oxidoreductase (EC 1.5.1.12), encoded by cur_1505.
- H(+) + L-glutamine zwitterion + ADP + phosphate <=> NH4(+) + ATP + L-glutamate in the intracellular. L-Glutamate:ammonia ligase (ADP-forming) (EC 6.3.1.2), encoded by cur_1255 or cur_1277 or cur_1293 or cur_1153.
- H2O + L-glutamine zwitterion <=> NH4(+) + L-glutamate in the intracellular. L-Glutamine amidohydrolase (EC 1.4.1.13, 1.4.7.1, 3.5.1.2, 3.5.1.38, 4.3.3.6, 6.3.5.4, 6.3.5.5), encoded by cur_1153 or cur_1255 or cur_1277 or cur_1293 or MetaCyc_GJ8Y_954_MONOMER or MetaCyc_GJ8Y_1182_MONOMER or MetaCyc_GJ8Y_991_MONOMER or MetaCyc_GJ8Y_992_MONOMER or MetaCyc_GJ8Y_1354_MONOMER.
- 2 H2O + (S)-1-pyrroline-5-carboxylate + NAD(+) <=> H(+) + NADH(2-) + L-glutamate in the intracellular. (S)-1-pyrroline-5-carboxylate:NAD+ oxidoreductase (EC 1.5.1.-, 1.5.1.12), encoded by cur_1505 or MetaCyc_GJ8Y_1545_MONOMER.
- H(+) + CoA + N-acetyl-L-glutamate(2-) <=> acetyl-CoA(4-) + L-glutamate in the intracellular. acetyl-CoA:L-glutamate N-acetyltransferase (EC 2.1.4.1, 2.3.1.1), encoded by cur_1116 or MetaCyc_GJ8Y_1144_MONOMER.
- L-ornithinium(1+) + N-acetyl-L-glutamate(2-) <=> N(2)-acetyl-L-ornithine zwitterion + L-glutamate in the intracellular. N2-Acetyl-L-ornithine:L-glutamate N-acetyltransferase (EC 2.3.1.35), encoded by cur_1116 or MetaCyc_GJ8Y_1144_MONOMER.
- H2O + N(2)-acetyl-L-ornithine zwitterion <=> L-ornithinium(1+) + acetate in the intracellular. N2-Acetyl-L-ornithine amidohydrolase (EC 3.5.1.14, 3.5.1.16), encoded by cur_1116 or MetaCyc_GJ8Y_311_MONOMER.
- H(+) + L-citrulline zwitterion + phosphate <=> L-ornithinium(1+) + carbamoyl phosphate(2-) in the intracellular. Carbamoyl-phosphate:L-ornithine carbamoyltransferase (EC 2.1.3.3), encoded by cur_1113 or MetaCyc_GJ8Y_1141_MONOMER.
- L-ornithinium(1+) <=> L-proline + NH4(+) in the intracellular. L-ornithine ammonia-lyase (cyclizing; L-proline-forming) (EC 4.3.1.12), encoded by cur_1276 or MetaCyc_GJ8Y_1305_MONOMER.
- H2O + NAD(+) + L-glutamate <=> H(+) + NADH(2-) + NH4(+) + 2-oxoglutarate in the intracellular. L-glutamate:NAD+ oxidoreductase (deaminating) (EC 1.4.1.2, 1.4.1.3, 1.4.1.4), encoded by cur_0800.
- H(+) + H(+) + NADH(2-) + (S)-1-pyrroline-5-carboxylate <=> L-proline + NAD(+) in the intracellular. L-Proline:NAD+ 5-oxidoreductase (EC 1.5.1.2, 1.5.99.8), encoded by cur_0219 or cur_1505.
- H(+) + H(+) + NADH(2-) + 1-pyrroline-3-hydroxy-5-carboxylate <=> NAD(+) + trans-4-hydroxy-L-proline zwitterion in the intracellular. trans-4-Hydroxy-L-proline:NAD+ 5-oxidoreductase (EC 1.5.1.12, 1.5.1.2), encoded by cur_0219.
- H(+) + H(+) + NADPH + 1-pyrroline-3-hydroxy-5-carboxylate <=> NADP(+) + trans-4-hydroxy-L-proline zwitterion in the intracellular. trans-4-Hydroxy-L-proline:NADP+ 5-oxidoreductase (EC 1.5.1.12, 1.5.1.2), encoded by cur_0219.
- H(+) + FADH2 + 1-pyrroline-3-hydroxy-5-carboxylate <=> trans-4-hydroxy-L-proline zwitterion + FAD in the intracellular. trans-4-Hydroxy-L-proline:(acceptor) oxidoreductase (EC 1.5.-.-, 1.5.1.12, 1.5.99.8), encoded by cur_0219.
- 2 H(+) + (S)-1-pyrroline-5-carboxylate + NADPH <=> L-proline + NADP(+) in the intracellular. L-Proline:NADP+ 5-oxidoreductase (EC 1.5.1.2), encoded by cur_0219 or cur_1505 or MetaCyc_GJ8Y_225_MONOMER.
- 2 H2O + NADP(+) + 1-pyrroline-3-hydroxy-5-carboxylate <=> H(+) + 4-hydroxy-L-glutamate(1-) + NADPH in the intracellular. L-1-Pyrroline-3-hydroxy-5-carboxylate:NADP+ oxidoreductase (EC 1.5.1.12), encoded by cur_1505.
- 2 H2O + NAD(+) + 1-pyrroline-3-hydroxy-5-carboxylate <=> H(+) + NADH(2-) + 4-hydroxy-L-glutamate(1-) in the intracellular. L-1-Pyrroline-3-hydroxy-5-carboxylate:NAD+ oxidoreductase (EC 1.5.1.-, 1.5.1.12), encoded by cur_1505.
- H2O + L-4-hydroxyglutamate semialdehyde + NAD(+) <=> 2 H(+) + NADH(2-) + 4-hydroxy-L-glutamate(1-) in the intracellular. L-erythro-4-Hydroxyglutamate:NAD+ oxidoreductase (EC 1.5.1.12, 1.5.99.8), encoded by cur_1505.
- H2O + L-glutamic 5-semialdehyde zwitterion + NAD(+) <=> 2 H(+) + NADH(2-) + L-glutamate in the intracellular. L-Glutamate 5-semialdehyde:NAD+ oxidoreductase (EC 1.5.1.12), encoded by cur_1505.
- ATP + L-glutamate <=> L-gamma-glutamyl phosphate(2-) + ADP in the intracellular. ATP:L-glutamate 5-phosphotransferase (EC 2.7.2.11), encoded by cur_1365 or MetaCyc_GJ8Y_1398_MONOMER.
- H(+) + L-gamma-glutamyl phosphate(2-) + NADPH <=> L-glutamic 5-semialdehyde zwitterion + NADP(+) + phosphate in the intracellular. L-glutamate-5-semialdehyde:NADP+ 5-oxidoreductase (phosphorylating) (EC 1.2.1.41), encoded by cur_1364 or MetaCyc_GJ8Y_1397_MONOMER.
- H(+) + H2O + (S)-1-pyrroline-5-carboxylate <=> L-glutamic 5-semialdehyde zwitterion in the intracellular. R03314, no gene assigned.
- H2O + 4-ammoniobutanal + NADP(+) <=> 2 H(+) + 4-aminobutanoate + NADPH in the intracellular. 4-Aminobutyraldehyde:NAD+ oxidoreductase (EC 1.2.1.3), encoded by cur_1813.
- H2O + 4-ammoniobutanal + NAD(+) <=> 2 H(+) + NADH(2-) + 4-aminobutanoate in the intracellular. 4-aminobutanal:NAD+ 1-oxidoreductase (EC 1.2.1.-, 1.2.1.19, 1.2.1.3), encoded by cur_1813.
- 2 H(+) + NADH(2-) + 4-acetamidobutanoate <=> 4-acetamidobutanal + H2O + NAD(+) in the intracellular. N4-Acetylaminobutanal:NAD+ oxidoreductase (EC 1.2.1.3), encoded by cur_1813 or MetaCyc_GJ8Y_1549_MONOMER or MetaCyc_GJ8Y_1804_MONOMER or MetaCyc_GJ8Y_1861_MONOMER.
- 2 H(+) + NADH(2-) + N-(3-carboxylatopropanoyl)-L-glutamate(3-) <=> N-succinyl-L-glutamic 5-semialdehyde(2-) + H2O + NAD(+) in the intracellular. N-succinyl-L-glutamate 5-semialdehyde:NAD+ oxidoreductase (EC 1.2.1.71), encoded by MetaCyc_GJ8Y_1804_MONOMER.
- H(+) + AH2 + (S)-1-pyrroline-5-carboxylate <=> L-proline + an oxidized electron acceptor in the intracellular. L-proline:(acceptor) oxidoreductase (EC 1.5.99.8), encoded by cur_1505 or cur_0219 or MetaCyc_GJ8Y_1545_MONOMER.
- L-argininium(1+) + fumarate(2-) <=> (N(omega)-L-arginino)succinate(1-) in the intracellular. 2-(Nomega-L-arginino)succinate arginine-lyase (fumarate-forming) (EC 4.3.2.1), encoded by cur_1110 or MetaCyc_GJ8Y_1138_MONOMER.
- H(+) + diphosphate(3-) + AMP + (N(omega)-L-arginino)succinate(1-) <=> L-citrulline zwitterion + ATP + L-aspartate(1-) in the intracellular. L-Citrulline:L-aspartate ligase (AMP-forming) (EC 6.3.4.5), encoded by cur_1111 or MetaCyc_GJ8Y_1139_MONOMER.
- ATP + N-acetyl-L-glutamate(2-) <=> N-acetyl-L-gamma-glutamyl phosphate(3-) + ADP in the intracellular. ATP:N-acetyl-L-glutamate 5-phosphotransferase (EC 2.7.2.8), encoded by cur_1115 or MetaCyc_GJ8Y_1143_MONOMER.

Genes: cur_1771, cur_1772, cur_1773, MetaCyc_GJ8Y_1819_MONOMER, MetaCyc_GJ8Y_1820_MONOMER, MetaCyc_GJ8Y_1821_MONOMER, MetaCyc_GJ8Y_1825_MONOMER, cur_1111, MetaCyc_GJ8Y_1139_MONOMER, cur_1110, MetaCyc_GJ8Y_1138_MONOMER, cur_0800, MetaCyc_GJ8Y_816_MONOMER, MetaCyc_GJ8Y_1354_MONOMER, cur_1255, cur_1277, cur_1293, cur_1153, MetaCyc_GJ8Y_954_MONOMER, MetaCyc_GJ8Y_1182_MONOMER, MetaCyc_GJ8Y_991_MONOMER, MetaCyc_GJ8Y_992_MONOMER, cur_1505, MetaCyc_GJ8Y_1545_MONOMER, cur_1113, MetaCyc_GJ8Y_1141_MONOMER, cur_1116, MetaCyc_GJ8Y_1144_MONOMER, cur_1115, MetaCyc_GJ8Y_1143_MONOMER, cur_1117, MetaCyc_GJ8Y_1145_MONOMER, cur_1114, MetaCyc_GJ8Y_1142_MONOMER, cur_0219, MetaCyc_GJ8Y_225_MONOMER, cur_1060, MetaCyc_GJ8Y_139_MONOMER, MetaCyc_GJ8Y_1084_MONOMER, cur_1365, MetaCyc_GJ8Y_1398_MONOMER, cur_1364, MetaCyc_GJ8Y_1397_MONOMER, cur_1813, MetaCyc_GJ8Y_1549_MONOMER, MetaCyc_GJ8Y_1804_MONOMER, MetaCyc_GJ8Y_1861_MONOMER, cur_1276, MetaCyc_GJ8Y_1305_MONOMER, MetaCyc_GJ8Y_311_MONOMER